A KEGG organism pathway
Organism: Listeria monocytogenes SLCC5850 (serotype 1/2a) (Prokaryotes > Bacteria > Bacilli > Listeria)
Derived from the reference map by orthology, which does not show that the pathway is active here.

[Reactions]
- L-Aspartate => 4-Phospho-L-aspartate. ATP + L-Aspartate <=> ADP + 4-Phospho-L-aspartate (R00480, EC 2.7.2.4). Catalysed by aspartate kinase: LMOSLCC5850_1225, dapG (LMOSLCC5850_1495), LMOSLCC5850_2379.
- Pyruvate + L-Aspartate 4-semialdehyde => (2S,4S)-4-Hydroxy-2,3,4,5-tetrahydrodipicolinate. L-Aspartate 4-semialdehyde + Pyruvate <=> (2S,4S)-4-Hydroxy-2,3,4,5-tetrahydrodipicolinate + H2O (R10147, EC 4.3.3.7). Catalysed by 4-hydroxy-tetrahydrodipicolinate synthase: dapA (LMOSLCC5850_1494).
- (2S,4S)-4-Hydroxy-2,3,4,5-tetrahydrodipicolinate => 2,3,4,5-Tetrahydrodipicolinate. 2,3,4,5-Tetrahydrodipicolinate + NAD+ + H2O <=> (2S,4S)-4-Hydroxy-2,3,4,5-tetrahydrodipicolinate + NADH + H+ (R04198, EC 1.17.1.8). Catalysed by 4-hydroxy-tetrahydrodipicolinate reductase: dapB (LMOSLCC5850_1969).
- (2S,4S)-4-Hydroxy-2,3,4,5-tetrahydrodipicolinate => 2,3,4,5-Tetrahydrodipicolinate. 2,3,4,5-Tetrahydrodipicolinate + NADP+ + H2O <=> (2S,4S)-4-Hydroxy-2,3,4,5-tetrahydrodipicolinate + NADPH + H+ (R04199, EC 1.17.1.8). Catalysed by 4-hydroxy-tetrahydrodipicolinate reductase: dapB.

[Other genes on the map]
- asd (LMOSLCC5850_1496): aspartate-semialdehyde dehydrogenase [K00133; EC 1.2.1.11]

Name of this pathway: Monobactam biosynthesis - Listeria monocytogenes SLCC5850 (serotype 1/2a)
KEGG pathway lmoc00261
Class: Metabolism > Biosynthesis of other secondary metabolites
